Cardiolipin Biosynthesis CL(i-15:0/16:0/i-19:0/21:0) (SMP0236103)

Organism: Homo sapiens
Category: Metabolite Pathway / Metabolic

Description:
Cardiolipin (CL) is an important component of the inner mitochondrial membrane where it constitutes about 20% of the total lipid composition. It is essential for the optimal function of numerous enzymes that are involved in mitochondrial energy metabolism (Wikipedia). Cardiolipin biosynthesis occurs mainly in the mitochondria, but there also exists an alternative synthesis route for CDP-diacylglycerol that takes place in the endoplasmic reticulum. This second route may supplement this pathway. All membrane-localized enzymes are coloured dark green in the image. First, dihydroxyacetone phosphate (or glycerone phosphate) from glycolysis is used by the cytosolic enzyme glycerol-3-phosphate dehydrogenase [NAD(+)] to synthesize sn-glycerol 3-phosphate. Second, the mitochondrial outer membrane enzyme glycerol-3-phosphate acyltransferase esterifies an acyl-group to the sn-1 position of sn-glycerol 3-phosphate to form 1-acyl-sn-glycerol 3-phosphate (lysophosphatidic acid or LPA). Third, the enzyme 1-acyl-sn-glycerol-3-phosphate acyltransferase converts LPA into phosphatidic acid (PA or 1,2-diacyl-sn-glycerol 3-phosphate) by esterifying an acyl-group to the sn-2 position of the glycerol backbone. PA is then transferred to the inner mitochondrial membrane to continue cardiolipin synthesis. Fourth, magnesium-dependent phosphatidate cytidylyltransferase catalyzes the conversion of PA into CDP-diacylglycerol. Fifth, CDP-diacylglycerol--glycerol-3-phosphate 3-phosphatidyltransferase synthesizes phosphatidylglycerophosphate (PGP). Sixth, phosphatidylglycerophosphatase and protein-tyrosine phosphatase dephosphorylates PGP to form phosphatidylglycerol (PG). Last, cardiolipin synthase catalyzes the synthesis of cardiolipin by transferring a phosphatidyl group from a second CDP-diacylglycerol to PG. It requires a divalent metal cation cofactor.

Reactions among these elements:
1. Dihydroxyacetone phosphate + NADH => Glycerol 3-phosphate + NAD; catalyst: Glycerol-3-phosphate dehydrogenase [NAD(+)], cytoplasmic (GPD1)
2. Isopentadecanoyl-CoA + Glycerol 3-phosphate => Coenzyme A + LysoPA(i-15:0/0:0); catalyst: Glycerol-3-phosphate acyltransferase

Proteins:
Glycerol-3-phosphate dehydrogenase [NAD(+)], cytoplasmic (GPD1, P21695); 1-Acyl-sn-glycerol-3-phosphate acyltransferase epsilon (AGPAT5, Q9NUQ2); Phosphatidate cytidylyltransferase 2 (CDS2, O95674); CDP-diacylglycerol--glycerol-3-phosphate 3-phosphatidyltransferase, mitochondrial (PGS1, Q32NB8); Phosphatidylglycerophosphatase and protein-tyrosine phosphatase 1 (PTPMT1, Q8WUK0); Cardiolipin synthase (CRLS1, Q9UJA2); Glycerol-3-phosphate acyltransferase

Genes in the diagram:
GPAM

Metabolites:
Coenzyme A; Cytidine monophosphate; Cytidine triphosphate; Dihydroxyacetone phosphate; Glycerol 3-phosphate; Hydrogen Ion; Isopentadecanoyl-CoA; LysoPA(i-15:0/0:0); NAD; NADH; PA(i-15:0/16:0); PG(16:0/16:0); Phosphate; Pyrophosphate; Water

References:
PMID 16678169, PMID 21173190, PMID 22409430, PMID 18238778, PMID 24549054, PMID 7772607, PMID 14702039, PMID 17974005